A KEGG organism pathway
Organism: Malus sylvestris (European crab apple) (Eukaryotes > Plants > Eudicots > Rose family) (part 7 of 13)
Projected from a reference pathway through KEGG orthologs, so not all of it need apply to this organism.

[Reaction sequence 103]
4. Acetyl-[acyl-carrier protein] + Malonyl-[acyl-carrier protein] <=> Acetoacetyl-[acp]. Reaction R04355 (LOC126581843, LOC126583257, LOC126585559, LOC126600575, LOC126601952, LOC126607628, LOC126623664, LOC126624998), as in step 1 of reaction sequence 2.
- Alternative to steps 3-4: Acetyl-CoA + Malonyl-[acyl-carrier protein] <=> Acetoacetyl-[acp]. Acetyl-CoA + Malonyl-[acyl-carrier protein] <=> Acetoacetyl-[acp] + CoA + CO2 (R10707, EC 2.3.1.180). Catalysed by 3-oxoacyl-[acyl-carrier-protein] synthase III: LOC126583463 (126583463), LOC126592978 (126592978), LOC126630955 (126630955).

[Reaction sequence 104 (genes listed for only part of it)]
1. Betaine <=> N,N-Dimethylglycine. Reaction R13016. No gene is listed for this step.
2. N,N-Dimethylglycine <=> Sarcosine. Reaction R01564 or R01565 or R13028. No gene is listed for this step.
3. Sarcosine <=> Glycine. Sarcosine + H2O + Oxygen <=> Glycine + Formaldehyde + Hydrogen peroxide (R00610, EC 1.5.3.1). Catalysed by sarcosine oxidase / L-pipecolate oxidase: LOC126631278 (126631278).
4. Glycine <=> L-Serine. Reaction R00945 (126582096, 126586256, 126593307, 126603649, SHM7, 126604178, 126610659, SHM4, 126620096, 126632477), as in step 6 of reaction sequence 79.
5. L-Serine <=> Pyruvate. L-Serine <=> Pyruvate + Ammonia (R00220, EC 4.3.1.19). Catalysed by threonine dehydratase: LOC126591443 (126591443), OMR1 (126592603).

[Reaction sequence 105 (genes listed for only part of it)]
1. Choline <=> Choline phosphate. ATP + Choline <=> ADP + Choline phosphate (R01021, EC 2.7.1.32). Catalysed by choline/ethanolamine kinase: LOC126585023, LOC126613727, CK1, LOC126629633.
2. Choline phosphate <=> CDP-choline. CTP + Choline phosphate <=> Diphosphate + CDP-choline (R01890, EC 2.7.7.15). Catalysed by choline-phosphate cytidylyltransferase: LOC126582584 (126582584), LOC126584610 (126584610), LOC126611094 (126611094), LOC126623728 (126623728).
3. CDP-choline <=> Phosphatidylcholine. Reaction R01321. No gene is listed for this step.

[Reaction sequence 106 (genes listed for only part of it)]
1. Phosphatidate <=> CDP-diacylglycerol. CTP + Phosphatidate <=> Diphosphate + CDP-diacylglycerol (R01799, EC 2.7.7.41). Catalysed by phosphatidate cytidylyltransferase: 126586317, 126623955, CDS4 (126630039).
2. CDP-diacylglycerol <=> Phosphatidylserine. Reaction R01800. No gene is listed for this step.
3. Phosphatidylserine <=> Phosphatidylethanolamine. Phosphatidylserine <=> Phosphatidylethanolamine + CO2 (R02055, EC 4.1.1.65). Catalysed by phosphatidylserine decarboxylase: PSD1 (126626656), 126631018.

[Reaction sequence 107]
1. Starch <=> D-Glucose 1-phosphate. Starch + Orthophosphate <=> Amylose + D-Glucose 1-phosphate (R02111, EC 2.4.1.1). Catalysed by glycogen phosphorylase: 126582711, 126609407, 126614901; 4-alpha-glucanotransferase: DPE2 (126592032), DPE1 (126603201).
2. D-Glucose 1-phosphate <=> D-Glucose 6-phosphate (R08639, EC 5.4.2.2). Catalysed by phosphoglucomutase: LOC126606329 (126606329), LOC126623623 (126623623), LOC126629077 (126629077).

[Reaction sequence 108 (genes listed for only part of it)]
1. L-Tryptophan <=> Tryptamine. L-Tryptophan <=> Tryptamine + CO2 (R00685, EC 4.1.1.105, 4.1.1.28). Catalysed by aromatic-L-amino-acid/L-tryptophan decarboxylase: AAS (126587365), 126628141.
2. Tryptamine <=> Serotonin. Reaction R12659. No gene is listed for this step.
3. Serotonin <=> N-Acetylserotonin. Reaction R02911. No gene is listed for this step.
4. N-Acetylserotonin <=> Melatonin. S-Adenosyl-L-methionine + N-Acetylserotonin <=> S-Adenosyl-L-homocysteine + Melatonin (R03130, EC 2.1.1.4). Catalysed by caffeic acid 3-O-methyltransferase / acetylserotonin O-methyltransferase / flavone 3'-O-methyltransferase: LOC126587406, 126587408, LOC126602260, LOC126602261, LOC126602960, LOC126617782, LOC126622479, LOC126622651, LOC126624198, LOC126625233, LOC126625250, LOC126629573, LOC126629826, LOC126630014, LOC126630015, LOC126630016, LOC126630017, LOC126630193, LOC126633822, LOC126633858; acetylserotonin O-methyltransferase, plant: LOC126583091 (126583091), LOC126583265 (126583265), LOC126610076 (126610076), LOC126622036 (126622036), 126622037, LOC126622038 (126622038), LOC126622273 (126622273), LOC126622274 (126622274), LOC126623711 (126623711), LOC126634627 (126634627).

[Reaction sequence 109 (genes listed for only part of it)]
1. C22970 <=> C22971. Reaction R13398. No gene is listed for this step.
2. C22971 <=> C22963. C22971 + H2O <=> C22963 + Ethanolamine phosphate (R13399, EC 3.1.-.-). Catalysed by ethanolamine phosphate phosphodiesterase: 126582303.
3. C22963 <=> C22964. C22963 + H2O <=> C22964 + Unsaturated fatty acid (R13394, EC 3.1.1.-). Catalysed by post-GPI attachment to proteins factor 3: LOC126593413 (126593413), LOC126619139 (126619139), LOC126629934 (126629934).
4. C22964 <=> C22965. Reaction R13396. No gene is listed for this step.

[Further reactions]
- trans-Hex-2-enoyl-CoA <=> Hexanoyl-CoA. trans-Hex-2-enoyl-CoA + NADPH + H+ <=> Hexanoyl-CoA + NADP+ (R06985, EC 1.3.1.38). Catalysed by mitochondrial enoyl-[acyl-carrier protein] reductase / trans-2-enoyl-CoA reductase: LOC126616690.
- trans-Oct-2-enoyl-CoA <=> Octanoyl-CoA. Octanoyl-CoA + NADP+ <=> trans-Oct-2-enoyl-CoA + NADPH + H+ (R03776, EC 1.3.1.38). Catalysed by mitochondrial enoyl-[acyl-carrier protein] reductase / trans-2-enoyl-CoA reductase: LOC126616690.
- trans-Dec-2-enoyl-CoA <=> Decanoyl-CoA. Decanoyl-CoA + NADP+ <=> trans-Dec-2-enoyl-CoA + NADPH + H+ (R04753, EC 1.3.1.38). Catalysed by mitochondrial enoyl-[acyl-carrier protein] reductase / trans-2-enoyl-CoA reductase: LOC126616690.
- 2-trans-Dodecenoyl-CoA <=> Lauroyl-CoA. Lauroyl-CoA + NADP+ <=> 2-trans-Dodecenoyl-CoA + NADPH + H+ (R03856, EC 1.3.1.38). Catalysed by mitochondrial enoyl-[acyl-carrier protein] reductase / trans-2-enoyl-CoA reductase: LOC126616690.
- trans-Tetradec-2-enoyl-CoA <=> Tetradecanoyl-CoA. Tetradecanoyl-CoA + NADP+ <=> trans-Tetradec-2-enoyl-CoA + NADPH + H+ (R03989, EC 1.3.1.38). Catalysed by mitochondrial enoyl-[acyl-carrier protein] reductase / trans-2-enoyl-CoA reductase: LOC126616690.
- trans-Hexadec-2-enoyl-CoA <=> Palmitoyl-CoA. Palmitoyl-CoA + NADP+ <=> trans-Hexadec-2-enoyl-CoA + NADPH + H+ (R01278, EC 1.3.1.38). Catalysed by mitochondrial enoyl-[acyl-carrier protein] reductase / trans-2-enoyl-CoA reductase: LOC126616690.
- Zymosterol <=> Fecosterol. S-Adenosyl-L-methionine + Zymosterol <=> S-Adenosyl-L-homocysteine + Fecosterol (R04427, EC 2.1.1.41). Catalysed by sterol 24-C-methyltransferase: 126613669, 126628384.
- Succinate semialdehyde <=> 4-Hydroxybutanoic acid. 4-Hydroxybutanoic acid + NADP+ <=> Succinate semialdehyde + H+ + NADPH (R09281, EC 1.1.1.-). Catalysed by glyoxylate/succinic semialdehyde reductase: GLYR1.
- Vindoline + Catharanthine <=> 3',4'-Anhydrovinblastine (R05858). Catalysed by peroxidase PRX1: LOC126587736 (126587736).
- Citrate <=> Acetyl-CoA. ATP + Citrate + CoA <=> ADP + Orthophosphate + Acetyl-CoA + Oxaloacetate (R00352, EC 2.3.3.8). Catalysed by ATP citrate (pro-S)-lyase: 126595116, 126595840, 126596746, 126607309, 126607961, 126608628.
- 2-Oxoglutarate <=> L-Glutamate. L-Glutamate + NADP+ + H2O <=> 2-Oxoglutarate + Ammonia + NADPH + H+ (R00248, EC 1.4.1.3, 1.4.1.4). Catalysed by glutamate dehydrogenase (NAD(P)+): GDH1 (126593096), 126600997, 126620046, 126621619, 126629172; glutamate dehydrogenase (NADP+): 126582297, 126612662.
- Uroporphyrinogen III <=> Precorrin 2. 2 S-Adenosyl-L-methionine + Uroporphyrinogen III <=> 2 S-Adenosyl-L-homocysteine + Precorrin 2 (R03194, EC 2.1.1.107). Catalysed by uroporphyrin-III C-methyltransferase: UPM1 (126628521).
- Isopentenyl phosphate <=> Isopentenyl diphosphate. ATP + Isopentenyl phosphate <=> ADP + Isopentenyl diphosphate (R10093, EC 2.7.4.26). Catalysed by isopentenyl phosphate kinase: 126595038.
- (S)-2,3-Epoxysqualene <=> beta-Amyrin (R06469, EC 5.4.99.39). Catalysed by beta-amyrin synthase: 126582884, 126582885, 126582887, 126591165, 126609764, 126609766, 126609767, 126610786, 126610855.
- Quillaic acid 3-O-beta-D-xylosyl-1,3-(beta-D-galactosyl-1,2)-beta-D-glucuronide <=> Quillaic acid 3-O-beta-D-xylosyl-1,3-(beta-D-galactosyl-1,2)-beta-D-glucuronide-28-O-beta-D-fucoside (R13155). Catalysed by 4-keto-6-deoxyglucose 4-dehydrogenase: 126625491.
- 2-Oxoadipate <=> (R)-2-Hydroxyglutarate. 2-Oxoadipate + Oxygen <=> (R)-2-Hydroxyglutarate + CO2 (R13011, EC 1.13.11.93). Catalysed by 2-oxoadipate dioxygenase/decarboxylase: 126607451.
- alpha-D-Glucose 6-phosphate <=> beta-D-Glucose 6-phosphate (R02739, EC 5.1.3.15, 5.3.1.9). Catalysed by glucose-6-phosphate 1-epimerase: 126592687, 126596004, 126598747, 126604795, 126608062, 126612360, 126612362, 126613657, 126627349, 126629964; glucose-6-phosphate isomerase: 126603892, 126605416, 126631052, 126633428.
- L-Glutamate <=> L-Glutamyl-tRNA(Glu). tRNA(Glu) + L-Glutamate + ATP <=> L-Glutamyl-tRNA(Glu) + Diphosphate + AMP (R05578, EC 6.1.1.17). Catalysed by glutamyl-tRNA synthetase: LOC126586538 (126586538), LOC126593055 (126593055), LOC126619531 (126619531), LOC126621910 (126621910).
- L-Glutamyl-tRNA(Glu) <=> (S)-4-Amino-5-oxopentanoate. L-Glutamyl-tRNA(Glu) + NADPH + H+ <=> (S)-4-Amino-5-oxopentanoate + tRNA(Glu) + NADP+ (R04109, EC 1.2.1.70). Catalysed by glutamyl-tRNA reductase: LOC126586218 (126586218), LOC126603403 (126603403), LOC126632408 (126632408).
- (S)-4-Amino-5-oxopentanoate <=> 5-Aminolevulinate. 5-Aminolevulinate <=> (S)-4-Amino-5-oxopentanoate (R02272, EC 5.4.3.8). Catalysed by glutamate-1-semialdehyde 2,1-aminomutase: GSA1 (126599275).
- Malonyl-[acp] methyl ester <=> 3-Ketoglutaryl-[acp] methyl ester. Malonyl-[acp] methyl ester + Malonyl-[acyl-carrier protein] <=> 3-Ketoglutaryl-[acp] methyl ester + CO2 + Acyl-carrier protein (R10115, EC 2.3.1.179). Catalysed by 3-oxoacyl-[acyl-carrier-protein] synthase II: LOC126581843, LOC126583257, LOC126585559, LOC126600575, LOC126601952, LOC126607628, LOC126623664, LOC126624998.
- 3-Hydroxyglutaryl-[acp] methyl ester <=> Enoylglutaryl-[acp] methyl ester. 3-Hydroxyglutaryl-[acp] methyl ester <=> Enoylglutaryl-[acp] methyl ester + H2O (R10117, EC 4.2.1.59). Catalysed by 3-hydroxyacyl-[acyl-carrier-protein] dehydratase: 126604249.
- Glutaryl-[acp] methyl ester <=> 3-Ketopimeloyl-[acp] methyl ester. Glutaryl-[acp] methyl ester + Malonyl-[acyl-carrier protein] <=> 3-Ketopimeloyl-[acp] methyl ester + CO2 + Acyl-carrier protein (R10119, EC 2.3.1.179). Catalysed by 3-oxoacyl-[acyl-carrier-protein] synthase II: LOC126581843, LOC126583257, LOC126585559, LOC126600575, LOC126601952, LOC126607628, LOC126623664, LOC126624998.
- 3-Hydroxypimeloyl-[acp] methyl ester <=> Enoylpimeloyl-[acp] methyl ester. 3-Hydroxypimeloyl-[acp] methyl ester <=> Enoylpimeloyl-[acp] methyl ester + H2O (R10121, EC 4.2.1.59). Catalysed by 3-hydroxyacyl-[acyl-carrier-protein] dehydratase: 126604249.
- Dodecanoyl-[acyl-carrier protein] <=> Dodecanoic acid. Dodecanoyl-[acyl-carrier protein] + H2O <=> Acyl-carrier protein + Dodecanoic acid (R04014, EC 3.1.2.14, 3.1.2.21). Catalysed by fatty acyl-ACP thioesterase B: LOC126583057 (126583057), LOC126593952 (126593952), LOC126599568 (126599568), LOC126601588 (126601588), LOC126626891 (126626891).
- (+)-Pinoresinol <=> Lariciresinol. Lariciresinol + NADP+ <=> (+)-Pinoresinol + NADPH + H+ (R10225, EC 1.23.1.1). Catalysed by pinoresinol/lariciresinol reductase: LOC126596308 (126596308), LOC126596309 (126596309).
- Lariciresinol <=> Secoisolariciresinol. Secoisolariciresinol + NADP+ <=> Lariciresinol + NADPH + H+ (R10226, EC 1.23.1.2). Catalysed by pinoresinol/lariciresinol reductase: LOC126596308, LOC126596309.
- Xylitol <=> D-Xylulose. Xylitol + NAD+ <=> D-Xylulose + NADH + H+ (R01896, EC 1.1.1.14). Catalysed by L-iditol 2-dehydrogenase: 126618390, 126629385, 126629386, 126629556, 126630440, 126630441, 126630443, 126632751, 126632760, 126632768, 126632774, 126632778, 126632792, 126632803, 126632811.
- D-Xylulose <=> D-Xylulose 5-phosphate. ATP + D-Xylulose <=> ADP + D-Xylulose 5-phosphate (R01639, EC 2.7.1.17). Catalysed by xylulokinase: LOC126601795 (126601795), LOC126631692 (126631692).
- (GlcNAc)3 (Man)5 (Asn)1 <=> (GlcNAc)3 (Man)3 (Asn)1. G00013 + 2 H2O <=> G00014 + 2 alpha-D-Mannose (R05984, EC 3.2.1.114). Catalysed by alpha-mannosidase II: 126583615, 126610645.
- (GlcNAc)3 (Man)3 (Asn)1 <=> (GlcNAc)4 (Man)3 (Asn)1. UDP-N-acetyl-D-glucosamine + G00014 <=> UDP + G00015 (R05985, EC 2.4.1.143). Catalysed by alpha-1,6-mannosyl-glycoprotein beta-1,2-N-acetylglucosaminyltransferase: 126583274, 126610728.
- (GlcNAc)4 (Man)3 (Asn)1 <=> (GlcNAc)5 (Man)3 (Asn)1. UDP-N-acetyl-D-glucosamine + G00015 <=> UDP + G00019 (R05986, EC 2.4.1.144). Catalysed by beta-1,4-mannosyl-glycoprotein beta-1,4-N-acetylglucosaminyltransferase: 126583467, 126597586, 126603410, 126607990, 126612370.
- Heparan sulfate <=> (GlcA)2 (GlcN)1 (GlcNAc)1 (LIdoA)1 (S)4. Heparan sulfate + H2O <=> Heparan sulfate + G13034 (R07811, EC 3.2.1.166). Catalysed by heparanase: 126601640, 126603988.
- 5-Carboxy-2-pentenoyl-CoA <=> (3S)-3-Hydroxyadipyl-CoA. 5-Carboxy-2-pentenoyl-CoA + H2O <=> (3S)-3-Hydroxyadipyl-CoA (R06942, EC 4.2.1.17). Catalysed by enoyl-CoA hydratase: ECHIA.
- (3S)-3-Hydroxyadipyl-CoA <=> 3-Oxoadipyl-CoA. (3S)-3-Hydroxyadipyl-CoA + NAD+ <=> 3-Oxoadipyl-CoA + NADH + H+ (R06941, EC 1.1.1.157). Catalysed by 3-hydroxybutyryl-CoA dehydrogenase: 126590572.
- 3,4-Dihydroxy-L-phenylalanine <=> 4,5-seco-Dopa. 3,4-Dihydroxy-L-phenylalanine + Oxygen <=> 4,5-seco-Dopa (R08836, EC 1.13.11.-). Catalysed by 4,5-DOPA dioxygenase extradiol: LOC126602417 (126602417), LOC126622009 (126622009).
- (2S,3R)-3-Hydroxybutane-1,2,3-tricarboxylate <=> Succinate. (2S,3R)-3-Hydroxybutane-1,2,3-tricarboxylate <=> Pyruvate + Succinate (R00409, EC 4.1.3.30). Catalysed by isocitrate/methylisocitrate lyase: ICL.
- (22S)-22-Hydroxycampest-4-en-3-one <=> 22alpha-Hydroxy-5alpha-campestan-3-one. (22S)-22-Hydroxycampest-4-en-3-one + NADPH + H+ <=> 22alpha-Hydroxy-5alpha-campestan-3-one + NADP+ (R07447, EC 1.3.1.22). Catalysed by steroid 5-alpha-reductase: DET2 (126618812).
- 22alpha-Hydroxy-5alpha-campestan-3-one <=> 3-Dehydro-6-deoxoteasterone. 22alpha-Hydroxy-5alpha-campestan-3-one + [Reduced NADPH---hemoprotein reductase] + Oxygen <=> 3-Dehydro-6-deoxoteasterone + [Oxidized NADPH---hemoprotein reductase] + H2O (R07791, EC 1.14.14.147). Catalysed by 3-epi-6-deoxocathasterone 23-monooxygenase: CYP90D1 (126634453).
- 6-Deoxotyphasterol <=> 6-Deoxocastasterone. 6-Deoxotyphasterol + NADPH + H+ + Oxygen <=> 6-Deoxocastasterone + NADP+ + H2O (R07474, EC 1.14.-.-). Catalysed by typhasterol/6-deoxotyphasterol 2alpha-hydroxylase: 126609791.
- (6Z,9Z,12Z,15Z,18Z,21Z)-Tetracosahexaenoyl-CoA => (2E,6Z,9Z,12Z,15Z,18Z,21Z)-Tetracosaheptaenoyl-CoA. (6Z,9Z,12Z,15Z,18Z,21Z)-Tetracosahexaenoyl-CoA + Oxygen <=> (2E,6Z,9Z,12Z,15Z,18Z,21Z)-Tetracosaheptaenoyl-CoA + Hydrogen peroxide (R07934, EC 1.3.3.6). Catalysed by acyl-CoA oxidase: LOC126597486, LOC126604241, LOC126610360, LOC126619404, LOC126620013, LOC126623032.
- (6Z,9Z,12Z,15Z,18Z)-Tetracosapentaenoyl-CoA => (2E,6Z,9Z,12Z,15Z,18Z)-Tetracosahexaenoyl-CoA. (6Z,9Z,12Z,15Z,18Z)-Tetracosapentaenoyl-CoA + Oxygen <=> (2E,6Z,9Z,12Z,15Z,18Z)-Tetracosahexaenoyl-CoA + Hydrogen peroxide (R07950, EC 1.3.3.6). Catalysed by acyl-CoA oxidase: LOC126597486, LOC126604241, LOC126610360, LOC126619404, LOC126620013, LOC126623032.
- Indoleglycerol phosphate <=> Indole. Indoleglycerol phosphate <=> Indole + D-Glyceraldehyde 3-phosphate (R02340, EC 4.2.1.20). Catalysed by tryptophan synthase alpha chain: 126585885, 126624650; tryptophan synthase beta chain: TSBTYPE2 (126612371).
- Acetate <=> Acetyl-CoA. ATP + Acetate + CoA <=> AMP + Diphosphate + Acetyl-CoA (R00235, EC 6.2.1.1). Catalysed by acetyl-CoA synthetase: LOC126582802 (126582802), ACS (126610991); acetate/butyrate---CoA ligase: LOC126596975 (126596975), LOC126607809 (126607809).
- Formate + Tetrahydrofolate <=> 10-Formyltetrahydrofolate. Tetrahydrofolate + Formate + ATP <=> ADP + Orthophosphate + 10-Formyltetrahydrofolate (R00943, EC 6.3.4.3). Catalysed by formate--tetrahydrofolate ligase: 126616194.
- 2-Oxo-3-hydroxy-4-phosphobutanoate <=> O-Phospho-4-hydroxy-L-threonine. O-Phospho-4-hydroxy-L-threonine + 2-Oxoglutarate <=> 2-Oxo-3-hydroxy-4-phosphobutanoate + L-Glutamate (R05085, EC 2.6.1.52). Catalysed by phosphoserine aminotransferase: 126581989, 126602355.
- Pyridoxine phosphate <=> Pyridoxal phosphate. Pyridoxine phosphate + Oxygen <=> Hydrogen peroxide + Pyridoxal phosphate (R00278, EC 1.4.3.5). Catalysed by pyridoxamine 5'-phosphate oxidase: 126621912.
- D-Glyceraldehyde 3-phosphate <=> 3-Phospho-D-glycerate. D-Glyceraldehyde 3-phosphate + NADP+ + H2O <=> 3-Phospho-D-glycerate + NADPH + H+ (R01058, EC 1.2.1.9). Catalysed by glyceraldehyde-3-phosphate dehydrogenase (NADP+): 126603592, 126613986.
- 2-trans,6-trans-Farnesal <=> Farnesoic acid. 2-trans,6-trans-Farnesal + NAD+ + H2O <=> Farnesoic acid + NADH + H+ (R08146, EC 1.2.1.3). Catalysed by aldehyde dehydrogenase (NAD+): 126585977, 126595990, 126600749, 126602230, 126602231, 126603976, 126604064, 126626217, 126632808.
- Carbamoyl phosphate <=> N-Carbamoyl-L-aspartate. Carbamoyl phosphate + L-Aspartate <=> Orthophosphate + N-Carbamoyl-L-aspartate (R01397, EC 2.1.3.2). Catalysed by aspartate carbamoyltransferase catalytic subunit: PYRB (126601827).
- N-Carbamoyl-L-aspartate <=> (S)-Dihydroorotate. (S)-Dihydroorotate + H2O <=> N-Carbamoyl-L-aspartate (R01993, EC 3.5.2.3). Catalysed by dihydroorotase: PYR4 (126582306).
- (S)-Dihydroorotate <=> Orotate. (S)-Dihydroorotate + Quinone <=> Orotate + Hydroquinone (R01868, EC 1.3.5.2). Catalysed by dihydroorotate dehydrogenase: 126587824, 126624096.
- Orotate + 5-Phospho-alpha-D-ribose 1-diphosphate <=> Orotidine 5'-phosphate. Orotidine 5'-phosphate + Diphosphate <=> Orotate + 5-Phospho-alpha-D-ribose 1-diphosphate (R01870, EC 2.4.2.10). Catalysed by uridine monophosphate synthetase: 126583047.
- Orotidine 5'-phosphate <=> UMP. Orotidine 5'-phosphate <=> UMP + CO2 (R00965, EC 4.1.1.23). Catalysed by uridine monophosphate synthetase: 126583047.
- Starch <=> Maltodextrin. Starch + n H2O <=> (n+1) Maltodextrin (R11261, EC 3.2.1.68). Catalysed by isoamylase: 126589614.
- L-Threonine <=> 2-Oxobutanoate. L-Threonine <=> 2-Oxobutanoate + Ammonia (R00996, EC 4.3.1.19). Catalysed by threonine dehydratase: LOC126591443, OMR1.
- L-Tyrosine <=> Tyramine. L-Tyrosine <=> Tyramine + CO2 (R00736, EC 4.1.1.28). Catalysed by aromatic-L-amino-acid/L-tryptophan decarboxylase: AAS, 126628141.
- N-(5-Phospho-D-ribosyl)anthranilate <=> 1-(2-Carboxyphenylamino)-1-deoxy-D-ribulose 5-phosphate (R03509, EC 5.3.1.24). Catalysed by phosphoribosylanthranilate isomerase: 126627636.
- Indoleglycerol phosphate <=> L-Tryptophan. L-Serine + Indoleglycerol phosphate <=> L-Tryptophan + D-Glyceraldehyde 3-phosphate + H2O (R02722, EC 4.2.1.20). Catalysed by tryptophan synthase alpha chain: 126585885, 126624650; tryptophan synthase beta chain: TSBTYPE2.
- (2R)-3-Sulfolactate <=> 3-Sulfopyruvate. (2R)-3-Sulfolactate + NAD+ <=> 3-Sulfopyruvate + NADH + H+ (R07136, EC 1.1.1.37). Catalysed by malate dehydrogenase: 126584716, 126596270, 126607591, 126621245; malate dehydrogenase: 126589905, 126598921, 126603811, 126613768, 126614364, 126623254, MDH.
- 8-Amino-7-(carboxyamino)nonanoate <=> Dethiobiotin. 8-Amino-7-(carboxyamino)nonanoate + ATP <=> Dethiobiotin + ADP + Orthophosphate (R12934, EC 6.3.3.3). Catalysed by bifunctional dethiobiotin synthetase / spermidine---8-amino-7-oxononanoate transaminase: BIO1.
- N-Acetyl-alpha-D-galactosamine 1-phosphate <=> UDP-N-acetyl-D-galactosamine. UTP + N-Acetyl-alpha-D-galactosamine 1-phosphate <=> Diphosphate + UDP-N-acetyl-D-galactosamine (R10183, EC 2.7.7.83). Catalysed by UDP-N-acetylglucosamine/UDP-N-acetylgalactosamine diphosphorylase: 126585896, 126623002.
- Testosterone <=> Dihydrotestosterone. Dihydrotestosterone + NADP+ <=> Testosterone + NADPH + H+ (R02497, EC 1.3.1.22). Catalysed by 3-oxo-5-alpha-steroid 4-dehydrogenase 3 / polyprenol reductase: 126584942, 126624671.
- 1D-myo-Inositol 1,3,4,5-tetrakisphosphate <=> 1D-myo-Inositol 1,3,4-trisphosphate. 1D-myo-Inositol 1,3,4,5-tetrakisphosphate + H2O <=> 1D-myo-Inositol 1,3,4-trisphosphate + Orthophosphate (R03430, EC 3.1.3.56). Catalysed by type I inositol polyphosphate 5-phosphatase IP5P1/2: IP5PII (126625873).
- 1D-myo-Inositol 1,3,4-trisphosphate <=> D-myo-Inositol 3,4-bisphosphate. 1D-myo-Inositol 1,3,4-trisphosphate + H2O <=> D-myo-Inositol 3,4-bisphosphate + Orthophosphate (R03427, EC 3.1.3.57). Catalysed by 3'(2'), 5'-bisphosphate nucleotidase / inositol polyphosphate 1-phosphatase: SAL1 (126617864).
- 1D-myo-Inositol 3-phosphate <=> myo-Inositol. 1D-myo-Inositol 3-phosphate + H2O <=> myo-Inositol + Orthophosphate (R01187, EC 3.1.3.25). Catalysed by myo-inositol-1(or 4)-monophosphatase: LOC126587265 (126587265), LOC126623256 (126623256); inositol-phosphate phosphatase / L-galactose 1-phosphate phosphatase: VTC4, LOC126621466; inositol-phosphate phosphatase / L-galactose 1-phosphate phosphatase / histidinol-phosphatase: 126623914.
- L-Arginine <=> Agmatine. L-Arginine <=> Agmatine + CO2 (R00566, EC 4.1.1.19). Catalysed by arginine decarboxylase: LOC126584952 (126584952), LOC126624674 (126624674).
- N4-Acetylaminobutanal <=> 4-Acetamidobutanoate. N4-Acetylaminobutanal + NAD+ + H2O <=> 4-Acetamidobutanoate + NADH + H+ (R05050, EC 1.2.1.3). Catalysed by aldehyde dehydrogenase (NAD+): 126585977, 126595990, 126600749, 126602230, 126602231, 126603976, 126604064, 126626217, 126632808; aldehyde dehydrogenase family 7 member A1: 126604407, 126607185.
- 5-Hydroxy-L-tryptophan <=> Serotonin. 5-Hydroxy-L-tryptophan <=> Serotonin + CO2 (R02701, EC 4.1.1.28). Catalysed by aromatic-L-amino-acid/L-tryptophan decarboxylase: AAS, 126628141.
- 3,4-Dihydroxy-L-phenylalanine <=> Dopamine. 3,4-Dihydroxy-L-phenylalanine <=> Dopamine + CO2 (R02080, EC 4.1.1.28). Catalysed by aromatic-L-amino-acid/L-tryptophan decarboxylase: AAS, 126628141.
- Sulfate <=> Adenylyl sulfate. ATP + Sulfate <=> Diphosphate + Adenylyl sulfate (R00529, EC 2.7.7.4). Catalysed by 3'-phosphoadenosine 5'-phosphosulfate synthase: 126596919, 126603143, APS1 (126607238), 126633443.
- Adenylyl sulfate <=> 3'-Phosphoadenylyl sulfate. ATP + Adenylyl sulfate <=> ADP + 3'-Phosphoadenylyl sulfate (R00509, EC 2.7.1.25). Catalysed by adenylylsulfate kinase: 126587534, 126594270, 126601009, 126603528, 126609350, 126624649; 3'-phosphoadenosine 5'-phosphosulfate synthase: 126596919, 126603143, APS1, 126633443.
- (R)-2-Methylmalate <=> 2-Methylmaleate. (R)-2-Methylmalate <=> 2-Methylmaleate + H2O (R03896, EC 4.2.1.35). Catalysed by 3-isopropylmalate/(R)-2-methylmalate dehydratase small subunit: 126626660.
- 2-Methylmaleate <=> D-erythro-3-Methylmalate. 2-Methylmaleate + H2O <=> D-erythro-3-Methylmalate (R03898, EC 4.2.1.35). Catalysed by 3-isopropylmalate/(R)-2-methylmalate dehydratase small subunit: 126626660.
- D-erythro-3-Methylmalate <=> 2-Oxobutanoate. 2-Oxobutanoate + CO2 + NADH + H+ <=> D-erythro-3-Methylmalate + NAD+ (R00994, EC 1.1.1.85). Catalysed by 3-isopropylmalate dehydrogenase: 126611335.
- 2,5-Dioxopentanoate <=> 2-Oxoglutarate. 2,5-Dioxopentanoate + NADP+ + H2O <=> 2-Oxoglutarate + NADPH + H+ (R00264, EC 1.2.1.3). Catalysed by aldehyde dehydrogenase (NAD+): 126585977, 126595990, 126600749, 126602230, 126602231, 126603976, 126604064, 126626217, 126632808.
- L-Ornithine <=> L-Glutamate 5-semialdehyde. L-Ornithine + 2-Oxoglutarate <=> L-Glutamate 5-semialdehyde + L-Glutamate (R00667, EC 2.6.1.13). Catalysed by ornithine--oxo-acid transaminase: 126587438, 126623716.
- GMP <=> Guanosine. GMP + H2O <=> Guanosine + Orthophosphate (R01227, EC 3.1.3.5). Catalysed by 5'/3'-nucleotidase: 126583145, 126597477, 126609388.
- Canthaxanthin <=> Phoenicoxanthin. Canthaxanthin + 2 Reduced ferredoxin + H+ + Oxygen <=> Phoenicoxanthin + 2 Oxidized ferredoxin + H2O (R07568, EC 1.14.15.24). Catalysed by beta-carotene 3-hydroxylase: LOC126616548, 126626478, LOC126629879.
- Phoenicoxanthin <=> Astaxanthin. Phoenicoxanthin + 2 Reduced ferredoxin + H+ + Oxygen <=> Astaxanthin + 2 Oxidized ferredoxin + H2O (R07572, EC 1.14.15.24). Catalysed by beta-carotene 3-hydroxylase: LOC126616548, 126626478, LOC126629879.
- Phenylpyruvate <=> L-Phenylalanine. L-Phenylalanine + 2-Oxoglutarate <=> Phenylpyruvate + L-Glutamate (R00694, EC 2.6.1.1, 2.6.1.5, 2.6.1.9). Catalysed by aspartate aminotransferase, chloroplastic: 126631857; tyrosine aminotransferase: 126588827, 126610961, 126610962, 126614344; histidinol-phosphate aminotransferase: LOC126592801; aspartate aminotransferase, cytoplasmic: 126601379, 126631920, 126633405; aspartate aminotransferase, mitochondrial: ASP1; bifunctional aspartate aminotransferase and glutamate/aspartate-prephenate aminotransferase: 126602376.
- Dihydrokaempferol <=> cis-3,4-Leucopelargonidin. cis-3,4-Leucopelargonidin + NADP+ <=> Dihydrokaempferol + NADPH + H+ (R03123, EC 1.1.1.219). Catalysed by bifunctional dihydroflavonol 4-reductase/flavanone 4-reductase: LOC126604732 (126604732), LOC126631239 (126631239).
- alpha-D-Glucose 6-phosphate <=> D-Glucose 1-phosphate. D-Glucose 1-phosphate <=> alpha-D-Glucose 6-phosphate (R00959, EC 5.4.2.2). Catalysed by phosphoglucomutase: LOC126606329, LOC126623623, LOC126629077.
- Phosphatidyl-N-methylethanolamine <=> Phosphatidyl-N-dimethylethanolamine. S-Adenosyl-L-methionine + Phosphatidyl-N-methylethanolamine <=> S-Adenosyl-L-homocysteine + Phosphatidyl-N-dimethylethanolamine (R03424, EC 2.1.1.71). Catalysed by phosphatidyl-N-methylethanolamine N-methyltransferase: PLMT (126609987).
- Phosphatidyl-N-dimethylethanolamine <=> Phosphatidylcholine. S-Adenosyl-L-methionine + Phosphatidyl-N-dimethylethanolamine <=> S-Adenosyl-L-homocysteine + Phosphatidylcholine (R01320, EC 2.1.1.71). Catalysed by phosphatidyl-N-methylethanolamine N-methyltransferase: PLMT.
- Prephenate <=> L-Arogenate. L-Arogenate + 2-Oxoglutarate <=> Prephenate + L-Glutamate (R07276, EC 2.6.1.79). Catalysed by bifunctional aspartate aminotransferase and glutamate/aspartate-prephenate aminotransferase: 126602376.
- L-Glutamate 5-semialdehyde <=> L-Glutamate. L-Glutamate 5-semialdehyde + NADP+ + H2O <=> L-Glutamate + NADPH + H+ (R13148, EC 1.2.1.88). Catalysed by 1-pyrroline-5-carboxylate dehydrogenase: 126599851, 126626279.
- UDP-glucose <=> UDP-6-sulfoquinovose. UDP-glucose + Sulfite <=> UDP-6-sulfoquinovose + H2O (R05775, EC 3.13.1.1). Catalysed by UDP-sulfoquinovose synthase: SQD1 (126601713).
- N-Acetyl-D-glucosamine <=> N-Acetyl-D-glucosamine 6-phosphate. ATP + N-Acetyl-D-glucosamine <=> ADP + N-Acetyl-D-glucosamine 6-phosphate (R01201, EC 2.7.1.59). Catalysed by N-acetylglucosamine kinase: 126583770, 126611118.
- D-Mannose <=> D-Mannose 6-phosphate. ATP + D-Mannose <=> ADP + D-Mannose 6-phosphate (R01326, EC 2.7.1.1). Catalysed by hexokinase: LOC126582773, HKL1, LOC126596520, LOC126603382, LOC126604984, HXK3, LOC126609778, LOC126613770, LOC126615050.
- UDP-glucuronate <=> UDP-D-galacturonate (R01385, EC 5.1.3.6). Catalysed by UDP-glucuronate 4-epimerase: GAE1 (126595950), 126604132, 126607156, GAE6 (126618698), 126628306, 126628307, 126629511.
- Hexadecanoic acid <=> Palmitoyl-CoA. ATP + Hexadecanoic acid + CoA <=> AMP + Palmitoyl-CoA + Diphosphate (R01280, EC 6.2.1.3). Catalysed by long-chain-fatty-acid---CoA ligase: LOC126581940 (126581940), LOC126587760 (126587760), LOC126597138 (126597138), LOC126599520 (126599520), LOC126601420 (126601420), LOC126603431 (126603431), LOC126606632 (126606632), LOC126610803 (126610803), LOC126618720 (126618720), LOC126618722 (126618722), LOC126623467 (126623467), LOC126626299 (126626299), LOC126633360 (126633360), LACS8 (126634323).

This pathway is Metabolic pathways - Malus sylvestris (European crab apple).
KEGG pathway msyl01100
